KBase model GCF_001941345.1, a genome-scale metabolic model of Corynebacterium stationis: subsystems with one or two reactions
The model file names no subsystems; reactions are grouped by the subsystem or pathway that their identifiers have in BiGG, VMH, KEGG or MetaCyc, so a group may be only a fragment of its pathway.

1. Sulfate adenyltransferase
   H2O + ATP + GTP + Sulfate <=> Phosphate + PPi + GDP + H+ + APS  (cytosol)
   Genes: CSTAT_RS11790 and cysD [CSTAT_RS11795]
2. O3-acetyl-L-serine:thiosulfate 2-amino-2-carboxyethyltransferase (reducing, L-cysteine-forming), EC 2.5.1.47, 2.5.1.49
   H2S2O3 + O-Acetyl-L-serine + trdrd => Acetate + H+ + Sulfite + L-Cysteine + trdox  (cytosol)
   Genes: cysK [CSTAT_RS10850] and CSTAT_RS01320
Subsystem: Cysteine Metabolism

1. S-ribosylhomocysteine lyase, EC 4.4.1.21
   S-Ribosylhomocysteine => Homocysteine + 4-5-dihydroxy-2-3-pentanedione  (cytosol)
   Genes: CSTAT_RS10065
Subsystem: S-adenosyl-L-methionine cycle I

1. diphosphate phosphohydrolase, EC 3.6.1.1
   H2O + PPi => 2 Phosphate + H+  (cytosol)
   Genes: CSTAT_RS11395
Subsystem: (aminomethyl)phosphonate degradation

1. ATP:acetate phosphotransferase, EC 2.7.2.1, 2.7.2.15
   ATP + Acetate <=> ADP + Acetylphosphate  (cytosol)
   Genes: CSTAT_RS11560
2. acetyl-CoA:phosphate acetyltransferase, EC 2.3.1.8
   Phosphate + Acetyl-CoA <=> CoA + Acetylphosphate  (cytosol)
   Genes: pta [CSTAT_RS11565]
Subsystem: Taurine and hypotaurine metabolism

1. H2Ot5
   H2O [cytosol] => H2O [extracellular space]
2. GLUt2
   L-Glutamate [extracellular space] + H+ [extracellular space] <=> L-Glutamate [cytosol] + H+ [cytosol]
   Genes: CSTAT_RS08400 and CSTAT_RS12830
Subsystem: Transport, Vacuolar

1. dihydroorotic acid (menaquinone-8), EC 1.3.3.1
   S-Dihydroorotate + Menaquinone 8 => Orotate + Menaquinol 8  (cytosol)
   Genes: CSTAT_RS06560
Subsystem: Purine and Pyrimidine Biosynthesis

1. FMNH2:NAD+ oxidoreductase, EC 1.5.1.-, 1.5.1.29, 1.5.1.39
   NADH + FMN + 2 H+ => NAD + FMNH2  (cytosol)
   Genes: CSTAT_RS06120 and CSTAT_RS12760
Subsystem: Butirosin and neomycin biosynthesis

1. 2,5-Dihydro-5-oxofuran-2-acetate lyase (decyclizing), EC 5.5.1.1
   Muconolactone <=> H+ + cis,cis-Muconate  (cytosol)
   Genes: CSTAT_RS12620
2. 5-oxo-2,5-dihydrofuran-2-acetate delta3-delat2-isomerase, EC 5.3.3.4
   Muconolactone <=> 3-oxoadipate-enol-lactone  (cytosol)
   Genes: catC [CSTAT_RS12625]
Subsystem: catechol degradation to beta-ketoadipate

1. trans-hexaprenyltranstransferase, EC 2.5.1.-, 2.5.1.30
   Isopentenyldiphosphate + all-trans-Hexaprenyl diphosphate => PPi + H+ + all-trans-Heptaprenyl diphosphate  (cytosol)
   Genes: CSTAT_RS02210
Subsystem: Teichoic acid biosynthesis

1. Sedoheptulose 1,7-bisphosphate D-glyceraldehyde-3-phosphate-lyase, EC 4.1.2.-, 4.1.2.13
   Sedoheptulose 1,7-bisphosphate <=> Glycerone-phosphate + D-Erythrose4-phosphate  (cytosol)
   Genes: fbaA [CSTAT_RS11595]
2. D-Fructose 6-phosphate:D-glyceraldehyde-3-phosphate glycolaldehyde transferase, EC 2.2.1.1
   D-fructose-6-phosphate + Glyceraldehyde3-phosphate <=> D-Xylulose5-phosphate + D-Erythrose4-phosphate  (cytosol)
   Genes: tkt [CSTAT_RS06720]
Subsystem: Carbon fixation in photosynthetic organisms

1. Undecaprenyl-diphospho-N-acetylmuramoyl-(N-acetylglucosamine)-, EC 6.3.1.2
   ATP + NH3 + Undecaprenyl-diphospho-N-acetylmuramoyl-(N-acetylglucosamine)-L-alanyl-D-glutamyl-L-lysyl-D-alanyl-D-alanine => ADP + Phosphate + H+ + Undecaprenyl-diphospho-N-acetylmuramoyl-(N-acetylglucosamine)-L-alanyl-D-glutaminyl-L-lysyl-D-alanyl-D-alanine  (cytosol)
   Genes: glnA [CSTAT_RS04270] and glnA [CSTAT_RS04235] and CSTAT_RS04505 and glnA [CSTAT_RS04565]
Subsystem: Peptidoglycan Metabolism

1. Acylamide aminohydrolase, EC 3.5.1.4
   H2O + Benzamide => NH3 + Benzoate  (cytosol)
   Genes: CSTAT_RS11675
2. 4-Nitrophenyl phosphate phosphohydrolase, EC 3.1.3.1, 3.1.3.2, 3.1.3.41
   H2O + 4-Nitrophenyl phosphate => Phosphate + PNP  (cytosol)
   Genes: CSTAT_RS04940
Subsystem: Aminobenzoate degradation

1. AMP,sulfite:thioredoxin-disulfide oxidoreductase(adenosine-5'-phosphosulfate-forming), EC 1.8.4.10
   APS + trdrd => AMP + H+ + Sulfite + trdox  (cytosol)
   Genes: CSTAT_RS11800
2. adenosine 3',5'-bisphosphate,sulfite:oxidized-thioredoxin oxidoreductase (3'-phosphoadenosine-5'-phosphosulfate -forming), EC 1.8.4.8
   3-phosphoadenylylsulfate + trdrd => Adenosine 3-5-bisphosphate + H+ + Sulfite + trdox  (cytosol)
   Genes: CSTAT_RS11800
Subsystem: Sulfur metabolism

1. ATP:lipoate adenylyltransferase, EC 2.7.7.63
   ATP + Lipoate <=> PPi + Lipoyl-AMP  (cytosol)
   Genes: CSTAT_RS05850
Subsystem: Lipoic acid metabolism

1. Superoxide:superoxide oxidoreductase, EC 1.15.1.1
   2 H+ + 2 O2- => O2 + H2O2  (cytosol)
   Genes: CSTAT_RS12205
Subsystem: superoxide radicals degradation

1. GTP 7,8-8,9-dihydrolase, EC 3.5.4.16
   H2O + GTP => Formate + H+ + 7,8-Dihydroneopterin 3'-triphosphate  (cytosol)
   Genes: folE [CSTAT_RS11370]
2. 1,4-dihydroxy-2-naphthoate octaprenyltransferase, EC 2.5.1.74
   1-4-Dihydroxy-2-naphthoate + Farnesylfarnesylgeraniol => CO2 + PPi + 2-Demethylmenaquinol 8  (cytosol)
Subsystem: superpathway of chorismate metabolism

1. FAD-dependent malate dehydrogenase, EC 1.1.5.4, 1.1.99.16
   L-Malate + Ubiquinone-8 => Oxaloacetate + Ubiquinol-8  (cytosol)
   Genes: mqo [CSTAT_RS05405]
Subsystem: TCA cycle VII (acetate-producers)

1. 6-Amino-2-oxohexanoate cyclation
   2-Oxo-6-aminocaproate => H2O + H+ + delta1-Piperideine-2-carboxylate  (cytosol)
Subsystem: Lysine degradation

1. D-Amino acid dehydrogenase, EC 1.4.99.1
   H2O + FAD + H+ + D-Alanine <=> NH3 + Pyruvate + FADH2  (cytosol)
   Genes: CSTAT_RS03150
Subsystem: Alanine and Aspartate Metabolism

1. L-cysteinylglycine dipeptidase, EC 3.4.11.1, 3.4.11.2, 3.4.11.23
   H2O + Cys-Gly <=> Glycine + L-Cysteine  (cytosol)
   Genes: (map [CSTAT_RS05375] and map [CSTAT_RS02550]) or CSTAT_RS04625 or CSTAT_RS06200 or (pepN [CSTAT_RS12930] and pepN [CSTAT_RS10215])
2. glutathione gamma-glutamylaminopeptidase, EC 2.3.2.2, 3.4.19.13
   L-Glutamate + Cys-Gly => H2O + GSH  (cytosol)
Subsystem: Glutathione metabolism

1. rxn11040, EC 1.1.1.343, 1.1.1.44
   NAD + 6-Phospho-D-gluconate <=> NADH + CO2 + D-Ribulose5-phosphate  (cytosol)
   Genes: gndA [CSTAT_RS06360]
Subsystem: heterolactic fermentation

1. F(1)-ATPase, EC 3.6.3.14, 7.1.2.2
   ADP [cytosol] + Phosphate [cytosol] + 4 H+ [extracellular space] <=> H2O [cytosol] + ATP [cytosol] + 3 H+ [cytosol]
   Genes: atpA [CSTAT_RS07835] and CSTAT_RS07840 and CSTAT_RS07860 and CSTAT_RS07820 and atpD [CSTAT_RS07825] and CSTAT_RS07830
Subsystem: ATP biosynthesis

1. S-Adenosyl-L-methionine:8-amino-7-oxononanoate aminotransferase, EC 2.6.1.62
   S-Adenosyl-L-methionine + 8-Amino-7-oxononanoate <=> 7-8-Diaminononanoate + S-Adenosyl-4-methylthio-2-oxobutanoate  (cytosol)
   Genes: CSTAT_RS10565
2. 7,8-Diaminononanoate:carbon-dioxide cyclo-ligase, EC 6.3.3.3
   ATP + CO2 + 7-8-Diaminononanoate => ADP + Phosphate + 3 H+ + Dethiobiotin  (cytosol)
   Genes: bioD [CSTAT_RS10560]
Subsystem: Biotin metabolism

1. S-adenosyl-L-methionine:uroporphyrinogen-III C-methyltransferase, EC 2.1.1.107
   S-Adenosyl-L-methionine + UroporphyrinogenIII <=> S-Adenosyl-homocysteine + H+ + Precorrin 1  (cytosol)
   Genes: CSTAT_RS01960 and cobA [CSTAT_RS09950]
2. S-adenosyl-L-methionine:precorrin-1 C-methyltransferase, EC 2.1.1.107
   S-Adenosyl-L-methionine + Precorrin 1 <=> S-Adenosyl-homocysteine + Precorrin 2  (cytosol)
   Genes: CSTAT_RS01960 and cobA [CSTAT_RS09950]
Subsystem: adenosylcobalamin biosynthesis II (aerobic)

1. (R)-Malate:NAD+ oxidoreductase (decarboxylating), EC 1.1.1.83
   NAD + D-Malate => NADH + CO2 + Pyruvate  (cytosol)
   Genes: CSTAT_RS00845
2. Acetoacetate:CoA ligase (AMP-forming), EC 6.2.1.16
   ATP + CoA + Acetoacetate => PPi + AMP + H+ + Acetoacetyl-CoA  (cytosol)
   Genes: CSTAT_RS01885 and CSTAT_RS01875 and CSTAT_RS03905 and CSTAT_RS01880
Subsystem: Butanoate metabolism

1. alanine racemase, EC 5.1.1.1
   L-Alanine <=> D-Alanine  (cytosol)
   Genes: alr [CSTAT_RS02675]
2. D-AlanineD-Alanine ligase (ADP-forming), EC 6.3.2.4
   ATP + 2 D-Alanine => ADP + Phosphate + H+ + Ala-Ala  (cytosol)
Subsystem: D-Alanine metabolism

1. dihydronicotinamide adenine dinucleotide-coenzyme Q reductase, EC 1.6.5.2, 1.6.5.3, 1.6.5.9
   NADH + H+ + Ubiquinone-8 => NAD + Ubiquinol-8  (cytosol)
   Genes: CSTAT_RS06380
2. fumarate reductase complex (i.e. FRD, involved in anaerobic respiration, repressed in aerobic respiration), EC 1.3.5.1, 1.3.99.1
   Succinate + Ubiquinone-8 <=> Fumarate + Ubiquinol-8  (cytosol)
   Genes: CSTAT_RS01785 or (CSTAT_RS01785 and CSTAT_RS01790)
Subsystem: aerobic respiration I (cytochrome c)

1. succinyl-CoA:acetoacetate CoA-transferase, EC 2.8.3.5
   Succinyl-CoA + Acetoacetate <=> Succinate + Acetoacetyl-CoA  (cytosol)
   Genes: CSTAT_RS12565 or CSTAT_RS12570
Subsystem: Synthesis and degradation of ketone bodies

1. geranylgeranyl-diphosphate:isopentenyl-diphosphate transtransferase, EC 2.5.1.81
   Isopentenyldiphosphate + Geranylgeranyl diphosphate => PPi + H+ + pendp  (cytosol)
   Genes: CSTAT_RS02210
Subsystem: ophiobolin F biosynthesis

1. UDP-N-acetyl-D-glucosamine:undecaprenyl-phosphate N-acetyl-D-glucosamine phosphotransferase, EC 2.7.8.33
   UDP-N-acetylglucosamine + Undecaprenylphosphate <=> UMP + Undecaprenyl diphospho N-acetyl-glucosamine  (cytosol)
   Genes: CSTAT_RS07865
Subsystem: enterobacterial common antigen biosynthesis

1. PPTT, EC 2.5.1.-, 2.5.1.33
   Isopentenyldiphosphate + pendp => PPi + H+ + all-trans-Hexaprenyl diphosphate  (cytosol)
   Genes: CSTAT_RS02210
Subsystem: Quinone Biosynthesis

1. ATP:selenide, water phosphotransferase, EC 2.7.9.3
   H2O + ATP + Selenide <=> Phosphate + AMP + 2 H+ + Selenophosphate  (cytosol)
   Genes: selD [CSTAT_RS08370]
Subsystem: Selenocompound metabolism

1. pyruvic (cytochrome b1) dehydrogenase, EC 1.2.2.2, 1.2.5.1
   H2O + Pyruvate + Ubiquinone-8 => CO2 + Acetate + Ubiquinol-8  (cytosol)
   Genes: CSTAT_RS11140
Subsystem: pyruvate to cytochrome bo oxidase electron transfer

1. acyl-coenzyme A ligase, EC 6.2.1.3
   ATP + CoA + ocdca => PPi + AMP + H+ + strcoa  (cytosol)
   Genes: CSTAT_RS03905 and CSTAT_RS01875 and CSTAT_RS01880 and CSTAT_RS01885
2. acyl-coenzyme A ligase, EC 6.2.1.3
   ATP + CoA + Myristic acid => PPi + AMP + H+ + Myristoyl-CoA  (cytosol)
   Genes: CSTAT_RS03905 and CSTAT_RS01885 and CSTAT_RS01875 and CSTAT_RS01880
Subsystem: long-chain fatty acid activation

1. 3-Hydroxy-2-methylpropanoate:NAD+ oxidoreductase, EC 1.1.1.31
   NAD + 3-Hydroxyisobutyrate <=> NADH + H+ + 3-Oxo-2-methylpropanoate  (cytosol)
   Genes: CSTAT_RS11415
2. 3-isopropylmalate dehydrogenase
   NAD + 2-Isopropylmalate => NADH + CO2 + 4MOP  (cytosol)
Subsystem: Valine, leucine, and isoleucine metabolism

1. Succinate:(acceptor) oxidoreductase, EC 1.3.99.1
   Fumarate + FADH2 => FAD + Succinate + H+  (cytosol)
   Genes: CSTAT_RS01785 and CSTAT_RS01790
Subsystem: Carbon fixation pathways in prokaryotes

1. 2-Oxoglutarate dehydrogenase complex, EC 1.2.1.M9, 1.2.4.2, 1.8.1.4
   NAD + CoA + 2-Oxoglutarate <=> NADH + CO2 + Succinyl-CoA  (cytosol)
   Genes: CSTAT_RS08185 or CSTAT_RS08185
Subsystem: superpathway of cytosolic glycolysis (plants), pyruvate dehydrogenase and TCA cycle

1. AMID5, EC 3.5.1.4
   H2O + Acrylamide => NH3 + Acrylate  (cytosol)
   Genes: CSTAT_RS11675
Subsystem: Styrene degradation

1. (R,R)-tartrate carboxy-lyase (D-glycerate-forming), EC 4.1.1.73
   H+ + Tartrate => CO2 + Glycerate  (cytosol)
   Genes: CSTAT_RS00845
Subsystem: Carbohydrates and related molecules

1. UDPglucose:D-glucose-6-phosphate 1-alpha-D-glucosyltransferase, EC 2.4.1.15
   UDP-glucose + D-glucose-6-phosphate <=> UDP + Trehalose 6-phosphate  (cytosol)
   Genes: CSTAT_RS11175
Subsystem: trehalose biosynthesis I

1. rxn03931, EC 3.7.1.-
   H2O + DKDI => H+ + DKH  (cytosol)
   Genes: iolD [CSTAT_RS03375]
Subsystem: Inositol Metabolism

1. adenylate kinase (Inorganic triphosphate)
   AMP + Triphosphate <=> ADP + PPi  (cytosol)
   Genes: CSTAT_RS02545
Subsystem: Nucleotide Metabolism

1. arsenite transporter via uniport
   Arsenite [cytosol] <=> Arsenite [extracellular space]
   Genes: CSTAT_RS03545
Subsystem: arsenic detoxification (mammals)

1. (S)-dihydroorotate:quinone oxidoreductase, EC 1.3.3.1, 1.3.5.2
   S-Dihydroorotate + Ubiquinone-8 => Orotate + Ubiquinol-8  (cytosol)
   Genes: CSTAT_RS06560
Subsystem: superpathway of histidine, purine, and pyrimidine biosynthesis

1. Potassium uptake, EC 1.A.1.-.-
   K+ [extracellular space] <=> K+ [cytosol]
   Genes: CSTAT_RS10235
Subsystem: Transport, Outer Membrane Porin

1. Indole-3-acetamide amidohydrolase, EC 3.5.1.4
   H2O + Indole-3-acetamide => NH3 + Indoleacetate  (cytosol)
   Genes: CSTAT_RS11675
Subsystem: Tryptophan metabolism

1. Ferredoxin:NADP+ oxidoreductase, EC 1.18.1.2
   NADP + H+ + Reducedferredoxin <=> NADPH + Oxidizedferredoxin  (cytosol)
   Genes: CSTAT_RS11570
Subsystem: Respiration

1. ATP:Sedoheptulose 7-phosphate 1-phosphotransferase, EC 2.7.1.11
   ATP + Sedoheptulose7-phosphate <=> ADP + H+ + Sedoheptulose 1,7-bisphosphate  (cytosol)
   Genes: CSTAT_RS07660
Subsystem: sedoheptulose bisphosphate bypass

1. pyruvate carboxy-lyase (acetaldehyde-forming), EC 4.1.1.1
   Pyruvate + H+ <=> CO2 + Acetaldehyde  (cytosol)
   Genes: CSTAT_RS12775
Subsystem: pyruvate fermentation to ethanol II

1. glycinamide ribonucleotide transformylase, EC 2.1.2.-
   ATP + Formate + GAR => ADP + Phosphate + H+ + N-Formyl-GAR  (cytosol)
   Genes: purT [CSTAT_RS11575]
Subsystem: superpathway of purine nucleotides de novo biosynthesis II

1. D-glucose-6-phosphate:NADP+ 1-oxidoreductase, EC 1.1.1.363, 1.1.1.49
   NADP + D-glucose-6-phosphate <=> NADPH + H+ + 6-phospho-D-glucono-1-5-lactone  (cytosol)
   Genes: zwf [CSTAT_RS06730]
Subsystem: pentose phosphate pathway (oxidative branch) I

1. fatty-acid--CoA ligase (octadecenoate)
   ATP + CoA + octadecenoate <=> PPi + AMP + Octadecenoyl-CoA  (cytosol)
   Genes: CSTAT_RS03905 and CSTAT_RS01885 and CSTAT_RS01875 and CSTAT_RS01880
Subsystem: Fatty acid activation

1. Amylomaltase (maltohexaose), EC 2.4.1.25
   Maltose + Maltohexaose <=> D-Glucose + Maltoheptaose  (cytosol)
   Genes: malQ [CSTAT_RS03900]
Subsystem: Alternate Carbon Metabolism

1. Fatty acid biosynthesis (n-C18:0)
   8 H2O + 16 NADP + 7 CO2 + 7 ACP + Octadecanoyl-ACP => 16 NADPH + 15 H+ + Acetoacetyl-ACP + 7 Malonyl-acyl-carrierprotein-  (cytosol)
Subsystem: Fatty acid synthesis

1. Fatty acid oxidation (n-C16:1)
   7 NADH + PPi + AMP + 8 Acetyl-CoA + 2 H+ + 6 FADH2 => 7 H2O + ATP + 7 NAD + 8 CoA + 6 FAD + hexadecenoate  (cytosol)
Subsystem: Fatty Acid Metabolism

1. 4-methyl-2-oxopentanoate:NAD+ oxidoreductase (CoA-mehtylpropanoylating), EC 1.2.1.25
   NAD + CoA + 4MOP => NADH + CO2 + Isovaleryl-CoA  (cytosol)
Subsystem: L-leucine degradation I

1. fatty-acyl-ACP hydrolase, EC 3.1.2.14
   ACP + hexadecenoate => H2O + Hexadecenoyl-ACP  (cytosol)
2. fatty-acyl-ACP hydrolase, EC 3.1.2.14
   ACP + tetradecenoate => H2O + Tetradecenoyl-ACP  (cytosol)
Subsystem: Cell Envelope Biosynthesis

1. heptosyltransferase I (LPS core synthesis), EC 2.4.-.-
   3 H+ + kdo2-lipid a + ADP-L-glycero-D-manno-heptose => ADP + heptosyl-kdo2-lipidA  (cytosol)
2. heptosyltransferase II (LPS core synthesis), EC 2.-.-.-
   ADP-L-glycero-D-manno-heptose + heptosyl-kdo2-lipidA => ADP + heptosyl-heptosyl-kdo2-lipidA  (cytosol)
Subsystem: Lipid A-core biosynthesis (E. coli K-12)

1. L-Aspartate-4-semialdehyde hydro-lyase (adding pyruvate and cyclizing), EC 4.2.1.52
   Pyruvate + L-Aspartate4-semialdehyde => 2 H2O + H+ + Dihydrodipicolinate  (cytosol)
Subsystem: L-lysine biosynthesis I

1. (S)-3-methyl-2-oxopentanoate:NAD+ 2-oxidoreductase (CoA-methylbutanoylating), EC 1.2.1.-, 1.2.1.25
   NAD + CoA + 3MOP => NADH + CO2 + 2-Methylbutyryl-CoA  (cytosol)
Subsystem: L-isoleucine degradation I

1. D-arabinose-5-phosphate aldose-ketose-isomerase, EC 5.3.1.13
   D-Ribulose5-phosphate => D-Arabinose5-phosphate  (cytosol)
Subsystem: superpathway of (Kdo)2-lipid A biosynthesis

1. diaminopimelate dehydrogenase
   NADPH + NH3 + 2 H+ + tetrahydrodipicolinate => NADP + meso-2,6-Diaminopimelate  (cytosol)
Subsystem: Threonine and Lysine Metabolism